Nicotinate and nicotinamide metabolism - Methylorubrum extorquens AM1
KEGG pathway mea00760
Organism: Methylorubrum extorquens AM1 (Prokaryotes > Bacteria > Alphaproteobacteria > Methylorubrum)
Derived from the reference map by orthology, which does not show that the pathway is active here.
Class: Metabolism > Metabolism of cofactors and vitamins

NAD biosynthesis, aspartate => quinolinate => NAD (module M00115, complete in this genome):
Step 1: L-Aspartate => Iminoaspartate. L-Aspartate + Oxygen <=> Iminoaspartate + Hydrogen peroxide (R00481, EC 1.4.3.16). Catalysed by L-aspartate oxidase: Mex_1p2836.
Step 2: Iminoaspartate => Quinolinate. Quinolinate + 2 H2O + Orthophosphate <=> Iminoaspartate + Glycerone phosphate (R04292, EC 2.5.1.72). Catalysed by quinolinate synthase: Mex_1p2835.
Step 3: Quinolinate => Nicotinate D-ribonucleotide. Nicotinate D-ribonucleotide + Diphosphate + CO2 <=> Quinolinate + 5-Phospho-alpha-D-ribose 1-diphosphate (R03348, EC 2.4.2.19). Catalysed by nicotinate-nucleotide pyrophosphorylase (carboxylating): nadC (Mex_1p2837).
Step 4: Nicotinate D-ribonucleotide <=> Deamino-NAD+. ATP + Nicotinate D-ribonucleotide <=> Diphosphate + Deamino-NAD+ (R03005, EC 2.7.7.18). Catalysed by nicotinate-nucleotide adenylyltransferase: nadD (Mex_1p3073).
Step 5: Deamino-NAD+ => NAD+. ATP + Deamino-NAD+ + L-Glutamine + H2O <=> AMP + Diphosphate + NAD+ + L-Glutamate (R00257, EC 6.3.5.1). Catalysed by NAD+ synthase (glutamine-hydrolysing): nadE (Mex_1p4425).

Further reactions:
Succinate semialdehyde => Succinate. Succinate semialdehyde + NAD+ + H2O <=> Succinate + NADH + H+ (R00713, EC 1.2.1.16). Catalysed by succinate-semialdehyde dehydrogenase / glutarate-semialdehyde dehydrogenase: Mex_1p4598.
Succinate semialdehyde => Succinate. Succinate semialdehyde + NADP+ + H2O <=> Succinate + NADPH + H+ (R00714, EC 1.2.1.16, 1.2.1.79). Catalysed by succinate-semialdehyde dehydrogenase / glutarate-semialdehyde dehydrogenase: Mex_1p4598.
Nicotinate D-ribonucleotide <=> Nicotinate. Nicotinate D-ribonucleotide + Diphosphate + ADP + Orthophosphate <=> Nicotinate + 5-Phospho-alpha-D-ribose 1-diphosphate + ATP + H2O + H+ (R01724, EC 6.3.4.21). Catalysed by nicotinate phosphoribosyltransferase: Mex_1p5011.
Nicotinate D-ribonucleotide => Nicotinate D-ribonucleoside. Nicotinate D-ribonucleotide + H2O <=> Nicotinate D-ribonucleoside + Orthophosphate (R03346, EC 3.1.3.5). Catalysed by 5'/3'-nucleotidase: surE (Mex_1p4626); 5'-nucleotidase / UDP-sugar diphosphatase: Mex_1p1365.
Nicotinate D-ribonucleoside <=> Nicotinate. Nicotinate D-ribonucleoside + Orthophosphate <=> Nicotinate + alpha-D-Ribose 1-phosphate + H+ (R02295, EC 2.4.2.1). Catalysed by purine-nucleoside phosphorylase: xapA (Mex_1p3170).
Deamino-NAD+ => Nicotinate D-ribonucleotide. Deamino-NAD+ + H2O <=> AMP + Nicotinate D-ribonucleotide (R03004, EC 3.6.1.22, 3.6.1.9). Catalysed by NAD+ diphosphatase: Mex_1p4891; nucleoside triphosphate diphosphatase: mazG (Mex_1p4291).
Nicotinamide => Nicotinate. Nicotinamide + H2O <=> Nicotinate + Ammonia (R01268, EC 3.5.1.19). Catalysed by nicotinamidase/pyrazinamidase: pncA (Mex_1p4281).
NAD+ => Nicotinamide D-ribonucleotide. NAD+ + H2O <=> AMP + Nicotinamide D-ribonucleotide (R00103, EC 3.6.1.22, 3.6.1.9). Catalysed by NAD+ diphosphatase: Mex_1p4891; nucleoside triphosphate diphosphatase: mazG.
Nicotinamide D-ribonucleotide <=> NAD+. ATP + Nicotinamide D-ribonucleotide <=> Diphosphate + NAD+ (R00137, EC 2.7.7.18). Catalysed by nicotinate-nucleotide adenylyltransferase: nadD.
NAD+ => NADP+. ATP + NAD+ <=> ADP + NADP+ (R00104, EC 2.7.1.23). Catalysed by NAD+ kinase: ppnK (Mex_1p0369).
NAD+ => Nicotinamide. NAD+ + Histone N6-acetyl-L-lysine + H2O <=> Nicotinamide + Histone-L-lysine + O-Acetyl-ADP-ribose + H+ (R10633, EC 2.3.1.286). Catalysed by NAD-dependent protein deacetylase/lipoamidase: cobB (Mex_1p2209).
NAD+ => Nicotinamide. NAD+ + Protein N6-acetyl-L-lysine + H2O <=> Nicotinamide + Protein lysine + O-Acetyl-ADP-ribose + H+ (R10634, EC 2.3.1.286). Catalysed by NAD-dependent protein deacetylase/lipoamidase: cobB.
NAD+ <=> NADP+. NADPH + NAD+ + H+ <=> NADP+ + NADH + H+ (R13176, EC 7.1.1.1). Catalysed by proton-translocating NAD(P)+ transhydrogenase subunit alpha: pntAA (Mex_1p2956), pntAB (Mex_1p2957); proton-translocating NAD(P)+ transhydrogenase subunit beta: pntB (Mex_1p2958).
Nicotinamide D-ribonucleotide => Nicotinate D-ribonucleotide. Nicotinamide D-ribonucleotide + H2O <=> Nicotinate D-ribonucleotide + Ammonia (R02322, EC 3.5.1.42). Catalysed by nicotinamide-nucleotide amidase: Mex_1p3017.
Nicotinamide D-ribonucleotide => Nicotinamide-beta-riboside. Nicotinamide D-ribonucleotide + H2O <=> Nicotinamide-beta-riboside + Orthophosphate (R02323, EC 3.1.3.5). Catalysed by 5'/3'-nucleotidase: surE; 5'-nucleotidase / UDP-sugar diphosphatase: Mex_1p1365.
Nicotinamide-beta-riboside <=> Nicotinamide. Nicotinamide-beta-riboside + Orthophosphate <=> Nicotinamide + alpha-D-Ribose 1-phosphate (R02294, EC 2.4.2.1). Catalysed by purine-nucleoside phosphorylase: xapA.

Modules complete in this genome:
NAD biosynthesis, aspartate => quinolinate => NAD (M00115)
